One subsystem of AGORA 1.03 Clostridium botulinum F str. 230613, a genome-scale metabolic model of Clostridium botulinum F str. 230613: 19 reactions and 19 genes.

1. O-Acetyl-L-homoserine acetate-lyase
   O-Acetyl-L-homoserine + Reduced thioredoxin + thiosulfate(2-) ⇌ acetate + proton + L-homocysteine + Sulfite + Oxidized thioredoxin  (cytosol)
   Genes: 758678.3.peg.1971

2. cysteine synthase (Thiosulfate)
   O-Acetyl-L-serine + Reduced thioredoxin + thiosulfate(2-) ⇌ acetate + L-cysteine + proton + Sulfite + Oxidized thioredoxin  (cytosol)
   Genes: 758678.3.peg.1241 or 758678.3.peg.209

3. Cysteine Desulfhydrase, EC 4.4.1.1, 4.4.1.28, 4.4.1.8
   L-cysteine + Water → Hydrogen sulfide + Ammonium + pyruvate  (cytosol)
   Genes: g.3249.peg.3500

4. O-acetylhomoserine (thiol)-lyase, EC 2.5.1.49
   O-Acetyl-L-homoserine + Hydrogen sulfide → acetate + proton + L-homocysteine  (cytosol)
   Genes: 758678.3.peg.1971

5. Cystathionine Beta-Synthase, EC 4.2.1.22
   L-homocysteine + L-serine → L-cystathionine + Water  (cytosol)
   Genes: 758678.3.peg.777

6. Cystathionine G-Lyase, EC 4.4.1.1
   L-cystathionine + Water → 2-Oxobutanoate + L-cysteine + Ammonium  (cytosol)
   Genes: g.3249.peg.3500

7. Methionine Synthase, EC 2.1.1.13
   5-Methyltetrahydrofolate + L-homocysteine → proton + L-methionine + 5,6,7,8-Tetrahydrofolate  (cytosol)
   Genes: 758678.3.peg.1717

8. Methionine Adenosyltransferase, EC 2.5.1.6
   ATP + Water + L-methionine → S-Adenosyl-L-methionine + hydrogenphosphate + Diphosphate  (cytosol)
   Genes: g.3249.peg.621

9. S-Adenosyl-L-methionine DNA cytosine-5--methyltransferase
   S-Adenosyl-L-methionine + DNA cytosine → S-Adenosyl-L-homocysteine + DNA 5-methylcytosine + proton  (cytosol)
   Genes: g.3249.peg.3529

10. S-adenosylhomocysteine nucleosidase reversible, EC 3.2.2.9
   S-Adenosyl-L-homocysteine + Water ⇌ Adenine + S-Ribosyl-L-homocysteine  (cytosol)
   Genes: (g.3249.peg.417) and (g.3249.peg.417)

11. S-ribosylhomocysteine cleavage enzyme, EC 4.4.1.21
   S-Ribosyl-L-homocysteine → 4,5-dihydroxy-2,3-pentanedione + L-homocysteine  (cytosol)
   Genes: g.3249.peg.3823

12. 5 methyltetrahydropteroyltriglutamate homocysteine S methyltransferase
   5 Methyltetrahydropteroyltri L glutamate + L-homocysteine → L-methionine + Tetrahydropteroyltri L glutamate  (cytosol)
   Genes: 758678.3.peg.1716

13. cysteine synthase, EC 2.5.1.47, 2.5.1.65
   O-Acetyl-L-serine + Hydrogen sulfide → acetate + L-cysteine + proton  (cytosol)
   Genes: 758678.3.peg.1241 or 758678.3.peg.209

14. O-succinylhomoserine lyase (H2S), irreversible, EC 2.5.1.-, 2.5.1.48
   Hydrogen sulfide + O-Succinyl-L-homoserine → proton + L-homocysteine + Succinate  (cytosol)
   Genes: g.3249.peg.1580

15. homoserine O-succinyltransferase, EC 2.3.1.46
   L-homoserine + Succinyl-CoA → Coenzyme A + O-Succinyl-L-homoserine  (cytosol)
   Genes: 758678.3.peg.1969

16. 3-Mercaptolactate:NAD+ Oxidoreductase
   3-Mercaptolactate + Nicotinamide adenine dinucleotide ⇌ proton + 3-mercaptopyruvate + Nicotinamide adenine dinucleotide - reduced  (cytosol)
   Genes: g.3249.peg.624

17. 3-Mercaptopyruvate Sulfurtransferase, EC 2.8.1.2
   hydrogen cyanide + 3-mercaptopyruvate → proton + pyruvate + thiocyanate  (cytosol)
   Genes: g.3249.peg.1779

18. Serine acetyltransferase (EC 2.3.1.30)
   Acetyl-CoA + L-serine → O-Acetyl-L-serine + Coenzyme A  (cytosol)
   Genes: 758678.3.peg.210

19. L-Serine Ammonia-Lyase Ec:4.3.1.17
   L-serine → Ammonium + pyruvate  (cytosol)
   Genes: (g.3249.peg.875 or g.3249.peg.703) and (g.3249.peg.547)

Genes: g.3249.peg.417, 758678.3.peg.1971, g.3249.peg.3529, g.3249.peg.3500, 758678.3.peg.1241, 758678.3.peg.209, 758678.3.peg.777, 758678.3.peg.1969, g.3249.peg.624, g.3249.peg.1779, g.3249.peg.621, 758678.3.peg.1717, 758678.3.peg.1716, g.3249.peg.3823, 758678.3.peg.210, g.3249.peg.1580, g.3249.peg.875, g.3249.peg.703, g.3249.peg.547

Subsystem: Methionine and cysteine metabolism